De Novo Triacylglycerol Biosynthesis TG(22:2(13Z,16Z)/20:3(8Z,11Z,14Z)/18:3(9Z,12Z,15Z)) (SMP0036922, PW037824)

Organism: Homo sapiens
Category: Metabolic

Steps:
1. NADH + Dihydroxyacetone phosphate + Hydrogen Ion => NAD + Glycerol 3-phosphate; enzyme: Glycerol-3-phosphate dehydrogenase [NAD(+)], cytoplasmic (GPD1)
2. Docosadienoyl-CoA + Glycerol 3-phosphate => Coenzyme A + LPA(22:2(13Z,16Z)/0:0); enzyme: Glycerol-3-phosphate acyltransferase 1, mitochondrial (GPAM)
3. LPA(22:2(13Z,16Z)/0:0) + Dihomo-gamma-Linolenoyl-CoA => Coenzyme A + PA(22:2(13Z,16Z)/20:3(8Z,11Z,14Z)); enzyme: 1-acyl-sn-glycerol-3-phosphate acyltransferase alpha (AGPAT1)
4. PA(22:2(13Z,16Z)/20:3(8Z,11Z,14Z)) + Water => Phosphate + DG(22:2(13Z,16Z)/20:3(8Z,11Z,14Z)/0:0); enzyme: Phosphatidate phosphatase LPIN1 (LPIN1)
5. alpha-Linolenoyl-CoA + DG(22:2(13Z,16Z)/20:3(8Z,11Z,14Z)/0:0) => Coenzyme A + TG(22:2(13Z,16Z)/20:3(8Z,11Z,14Z)/18:3(9Z,12Z,15Z)); enzyme: Diacylglycerol O-acyltransferase 1 (DGAT1)

Linked pathways:
Glycolysis via Dihydroxyacetone phosphate

Proteins:
Glycerol-3-phosphate acyltransferase 1, mitochondrial (GPAM, Q9HCL2); Glycerol-3-phosphate dehydrogenase [NAD(+)], cytoplasmic (GPD1, P21695); 1-acyl-sn-glycerol-3-phosphate acyltransferase alpha (AGPAT1, Q99943); Diacylglycerol O-acyltransferase 1 (DGAT1, O75907); Phosphatidate phosphatase LPIN1 (LPIN1, Q14693)

Metabolites:
Coenzyme A; DG(22:2(13Z,16Z)/20:3(8Z,11Z,14Z)/0:0); Dihomo-gamma-Linolenoyl-CoA; Dihydroxyacetone phosphate; Docosadienoyl-CoA; Glycerol 3-phosphate; Hydrogen Ion; LPA(22:2(13Z,16Z)/0:0); NAD; NADH; PA(22:2(13Z,16Z)/20:3(8Z,11Z,14Z)); Phosphate; TG(22:2(13Z,16Z)/20:3(8Z,11Z,14Z)/18:3(9Z,12Z,15Z)); Water; alpha-Linolenoyl-CoA

Summary:
A triglyceride (TG, triacylglycerol, TAG, or triacylglyceride) is an ester derived from glycerol and three fatty acids. Triglycerides are the main constituents of body fat in humans and other animals, as well as vegetable fat. They are also present in the blood to enable the bidirectional transference of adipose fat and blood glucose from the liver, and are a major component of human skin oils. (Wikipedia) De novo biosynthesis of triglycerides is also known as the phosphatidic acid pathway, and it is mainly associated with the liver and adipose tissue. All membrane-localized enzymes are coloured dark green in the image. First, dihydroxyacetone phosphate (or glycerone phosphate) from glycolysis is used by the cytosolic enzyme glycerol-3-phosphate dehydrogenase [NAD(+)] to synthesize sn-glycerol 3-phosphate. Second, the mitochondrial outer membrane enzyme glycerol-3-phosphate acyltransferase esterifies an acyl-group to the sn-1 position of sn-glycerol 3-phosphate to form 1-acyl-sn-glycerol 3-phosphate (lysophosphatidic acid or LPA). The next three steps are localized to the endoplasmic reticulum membrane. The enzyme 1-acyl-sn-glycerol-3-phosphate acyltransferase converts LPA into phosphatidic acid (1,2-diacyl-sn-glycerol 3-phosphate) by esterifying an acyl-group to the sn-2 position of the glycerol backbone. Next, magnesium-dependent phosphatidate phosphatase catalyzes the conversion of phosphatidic acid into diacylglycerol. Last, the enzyme diacylglycerol O-acyltransferase synthesizes triacylglycerol from diacylglycerol and a fatty acyl-CoA.

References:
PMID 18238778, PMID 21873652, PMID 16214399, PMID 8944226, PMID 24549054, PMID 7772607, PMID 14702039, PMID 17974005